L-histidine biosynthesis in an organism or community that the file does not name
Subsystem of SRR22360817_bin.7 (ParkinsonLab/Chicken_microbiome), a genome-scale metabolic model of an organism or community that the file does not name. It holds 6 reactions and 4 genes.

- ATP + PRPP → H+ + PPi + Phosphoribosyl-ATP in the cytosol. 1-(5-phospho-D-ribosyl)-ATP:diphosphate phospho-alpha-D-ribosyl-transferase (EC 2.4.2.17), encoded by k141_92310_852_223.
- H2O + 2 NAD + L-Histidinol → 3 H+ + 2 NADH + L-Histidine in the cytosol. L-Histidinol:NAD+ oxidoreductase (EC 1.1.1.23), encoded by k141_168747_308_1588.
- NAD + L-Histidinol ⇌ H+ + NADH + L-Histidinal in the cytosol. L-Histidinol:NAD+ oxidoreductase (EC 1.1.1.23), encoded by k141_168747_308_1588.
- H2O + NAD + L-Histidinal → 2 H+ + NADH + L-Histidine in the cytosol. L-Histidinal:NAD+ oxidoreductase (EC 1.1.1.23), encoded by k141_168747_308_1588.
- D-erythro-imidazol-glycerol-phosphate → H2O + imidazole acetol-phosphate in the cytosol. D-erythro-1-(Imidazol-4-yl)glycerol 3-phosphate hydro-lyase (EC 4.2.1.19), encoded by k141_131961_549_1133.
- H+ + phosphoribosylformiminoaicar-phosphate ⇌ phosphoribulosylformimino-AICAR-phosphate in the cytosol. N-(5'-Phospho-D-ribosylformimino)-5-amino-1- (5''-phospho-D-ribosyl)-4-imidazolecarboxamide ketol-isomerase (EC 5.3.1.16), encoded by k141_162284_1165_389.

Genes: k141_92310_852_223, k141_168747_308_1588, k141_131961_549_1133, k141_162284_1165_389